BiGGr 562_58452: Membrane Lipid Metabolism
Organism: Escherichia coli (genome 562.58452)
29 reactions and 10 genes.
The model file names no subsystems; reactions are grouped by the subsystem or pathway that their identifiers have in BiGG, VMH, KEGG or MetaCyc, so a group may be only a fragment of its pathway.

1. 3-cis-2-trans-enoyl-CoA isomerase (CTECOAI8), EC 5.3.3.8
   oleoyl-CoA(4-) <=> trans-2-octadecenoyl-CoA(4-)  (cytosol)
   Genes: OKBOCJPD_04285

2. 3-hydroxyacyl-CoA dehydratase (3-hydroxyoctadecanoyl-CoA) (ECOAH8), EC 4.2.1.134, 4.2.1.17
   (3S)-3-hydroxyoctadecanoyl-CoA(4-) <=> H2O + trans-2-octadecenoyl-CoA(4-)  (cytosol)
   Genes: OKBOCJPD_01345 or OKBOCJPD_04285

3. 3-cis-2-trans-enoyl-CoA isomerase (CTECOAI6), EC 5.3.3.8
   (9Z)-myristoleoyl-CoA(4-) <=> trans-tetradec-2-enoyl-CoA(4-)  (cytosol)
   Genes: OKBOCJPD_04285

4. 3-hydroxyacyl-CoA dehydratase (3-hydroxytetradecanoyl-CoA) (ECOAH6), EC 4.2.1.17, 4.2.1.74
   (S)-3-hydroxytetradecanoyl-CoA(4-) <=> H2O + trans-tetradec-2-enoyl-CoA(4-)  (cytosol)
   Genes: OKBOCJPD_01345 or OKBOCJPD_04285

5. 3-cis-2-trans-enoyl-CoA isomerase (CTECOAI7), EC 5.3.3.8
   palmitoleoyl-CoA(4-) <=> (E)-hexadec-2-enoyl-CoA(4-)  (cytosol)
   Genes: OKBOCJPD_04285

6. 3-hydroxyacyl-CoA dehydratase (3-hydroxyhexadecanoyl-CoA) (ECOAH7), EC 4.2.1.17, 4.2.1.74
   (S)-3-hydroxypalmitoyl-CoA(4-) <=> H2O + (E)-hexadec-2-enoyl-CoA(4-)  (cytosol)
   Genes: OKBOCJPD_01345 or OKBOCJPD_04285

7. 3-hydroxyacyl-CoA dehydratase (3-hydroxydecanoyl-CoA) (ECOAH4), EC 4.2.1.17, 4.2.1.74
   (S)-3-hydroxydecanoyl-CoA(4-) <=> trans-dec-2-enoyl-CoA(4-) + H2O  (cytosol)
   Genes: OKBOCJPD_01345 or OKBOCJPD_04285

8. acetyl-CoA carboxylase (ACCOAC), EC 6.4.1.2
   acetyl-CoA(4-) + ATP(4-) + hydrogencarbonate => ADP(3-) + hydron + malonyl-CoA(5-) + phosphate  (cytosol)
   Genes: OKBOCJPD_01369 and OKBOCJPD_00461 and OKBOCJPD_00460 and OKBOCJPD_03541

9. 3-hydroxyacyl-CoA dehydrogenase (3-oxotetradecanoyl-CoA) (HACD6i), EC 1.1.1.211, 1.1.1.35
   3-oxotetradecanoyl-CoA(4-) + hydron + NADH(2-) <=> (S)-3-hydroxytetradecanoyl-CoA(4-) + NAD(1-)  (cytosol)
   Genes: OKBOCJPD_04285 or OKBOCJPD_01345

10. 3-hydroxyacyl-CoA dehydrogenase (3-oxodecanoyl-CoA) (HACD4), EC 1.1.1.211, 1.1.1.35
   3-oxodecanoyl-CoA(4-) + hydron + NADH(2-) <=> (S)-3-hydroxydecanoyl-CoA(4-) + NAD(1-)  (cytosol)
   Genes: OKBOCJPD_04285 or OKBOCJPD_01345

11. 3-hydroxyacyl-CoA dehydrogenase (3-oxododecanoyl-CoA) (HACD5), EC 1.1.1.211, 1.1.1.35
   3-oxolauroyl-CoA(4-) + hydron + NADH(2-) <=> (S)-3-hydroxylauroyl-CoA(4-) + NAD(1-)  (cytosol)
   Genes: OKBOCJPD_04285 or OKBOCJPD_01345

12. 3-hydroxyacyl-CoA dehydratase (3-hydroxydodecanoyl-CoA) (ECOAH5), EC 4.2.1.17, 4.2.1.74
   (S)-3-hydroxylauroyl-CoA(4-) <=> trans-dodec-2-enoyl-CoA(4-) + H2O  (cytosol)
   Genes: OKBOCJPD_01345 or OKBOCJPD_04285

13. 3-hydroxyacyl-CoA dehydrogenase (3-oxohexadecanoyl-CoA) (HACD7), EC 1.1.1.211, 1.1.1.35
   3-oxopalmitoyl-CoA(4-) + hydron + NADH(2-) <=> (S)-3-hydroxypalmitoyl-CoA(4-) + NAD(1-)  (cytosol)
   Genes: OKBOCJPD_01345 or OKBOCJPD_04285

14. 3-hydroxyacyl-CoA dehydrogenase (acetoacetyl-CoA) (HACD1i), EC 1.1.1.35
   acetoacetyl-CoA(4-) + hydron + NADH(2-) <=> (S)-3-hydroxybutanoyl-CoA(4-) + NAD(1-)  (cytosol)
   Genes: OKBOCJPD_04285 or OKBOCJPD_01345

15. 3-hydroxyacyl-CoA dehydratase (3-hydroxybutanoyl-CoA) (ECOAH1), EC 4.2.1.150, 4.2.1.17, 4.2.1.55
   (S)-3-hydroxybutanoyl-CoA(4-) <=> crotonoyl-CoA(4-) + H2O  (cytosol)
   Genes: OKBOCJPD_01345 or OKBOCJPD_04285

16. 3-hydroxyacyl-CoA dehydrogenase (3-oxohexanoyl-CoA) (HACD2i), EC 1.1.1.211, 1.1.1.35
   3-oxohexanoyl-CoA(4-) + hydron + NADH(2-) <=> (S)-3-hydroxyhexanoyl-CoA(4-) + NAD(1-)  (cytosol)
   Genes: OKBOCJPD_04285 or OKBOCJPD_01345

17. 3-hydroxyacyl-CoA dehydratase (3-hydroxyhexanoyl-CoA) (ECOAH2), EC 4.2.1.17, 4.2.1.74
   (S)-3-hydroxyhexanoyl-CoA(4-) <=> H2O + trans-hex-2-enoyl-CoA(4-)  (cytosol)
   Genes: OKBOCJPD_01345 or OKBOCJPD_04285

18. 3-hydroxyacyl-CoA dehydrogenase (3-oxooctanoyl-CoA) (HACD3), EC 1.1.1.211, 1.1.1.35
   3-oxooctanoyl-CoA(4-) + hydron + NADH(2-) <=> (S)-3-hydroxyoctanoyl-CoA(4-) + NAD(1-)  (cytosol)
   Genes: OKBOCJPD_04285 or OKBOCJPD_01345

19. 3-hydroxyacyl-CoA dehydratase (3-hydroxyoctanoyl-CoA) (ECOAH3), EC 4.2.1.17, 4.2.1.74
   (S)-3-hydroxyoctanoyl-CoA(4-) <=> H2O + trans-oct-2-enoyl-CoA(4-)  (cytosol)
   Genes: OKBOCJPD_01345 or OKBOCJPD_04285

20. 3-hydroxyacyl-CoA dehydrogenase (3-oxooctadecanoyl-CoA), peroxisomal (HACD8), EC 1.1.1.35
   3-oxooctadecanoyl-CoA(4-) + hydron + NADH(2-) <=> (3S)-3-hydroxyoctadecanoyl-CoA(4-) + NAD(1-)  (cytosol)
   Genes: OKBOCJPD_04285 or OKBOCJPD_01345

21. acetyl-CoA C-acyltransferase (tetradecanoyl-CoA) (r) (ACACT12)
   acetyl-CoA(4-) + myristoyl-CoA(4-) <=> 3-oxopalmitoyl-CoA(4-) + coenzyme A(4-)  (cytosol)
   Genes: OKBOCJPD_01344 or OKBOCJPD_04286

22. acetyl-CoA C-acyltransferase (butanoyl-CoA) (r) (ACACT2r), EC 2.3.1.16, 2.3.1.9
   acetyl-CoA(4-) + butyryl-CoA(4-) <=> 3-oxohexanoyl-CoA(4-) + coenzyme A(4-)  (cytosol)
   Genes: OKBOCJPD_01344 or OKBOCJPD_04286

23. acetyl-CoA C-acyltransferase (hexanoyl-CoA) (r) (ACACT3r), EC 2.3.1.9
   acetyl-CoA(4-) + hexanoyl-CoA(4-) <=> 3-oxooctanoyl-CoA(4-) + coenzyme A(4-)  (cytosol)
   Genes: OKBOCJPD_01344 or OKBOCJPD_04286

24. acetyl-CoA C-acyltransferase (octanoyl-CoA) (r) (ACACT4r), EC 2.3.1.16, 2.3.1.9
   acetyl-CoA(4-) + octanoyl-CoA(4-) <=> 3-oxodecanoyl-CoA(4-) + coenzyme A(4-)  (cytosol)
   Genes: OKBOCJPD_01344 or OKBOCJPD_04286

25. acetyl-CoA C-acyltransferase (decanoyl-CoA) (r) (ACACT5r), EC 2.3.1.9
   acetyl-CoA(4-) + decanoyl-CoA(4-) <=> 3-oxolauroyl-CoA(4-) + coenzyme A(4-)  (cytosol)
   Genes: OKBOCJPD_04286 or OKBOCJPD_01344

26. acetyl-CoA C-acyltransferase (dodecanoyl-CoA) (r) (ACACT9)
   acetyl-CoA(4-) + lauroyl-CoA(4-) <=> 3-oxotetradecanoyl-CoA(4-) + coenzyme A(4-)  (cytosol)
   Genes: OKBOCJPD_01344 or OKBOCJPD_04286

27. acetyl-CoA C-acetyltransferase (ACACT1r), EC 2.3.1.9
   2 acetyl-CoA(4-) <=> acetoacetyl-CoA(4-) + coenzyme A(4-)  (cytosol)
   Genes: OKBOCJPD_01461 or OKBOCJPD_01344 or OKBOCJPD_04286

28. acetyl-CoA acyltransferase (hexadecanoyl-CoA), (r) (ACACT8r)
   3-oxooctadecanoyl-CoA(4-) + coenzyme A(4-) <=> acetyl-CoA(4-) + palmitoyl-CoA(4-)  (cytosol)
   Genes: OKBOCJPD_01344 or OKBOCJPD_04286

29. acetyl-CoA:oxalate CoA-transferase (ACOXT)
   acetyl-CoA(4-) + oxalate(2-) <=> acetate + oxalyl-CoA(5-)  (cytosol)
   Genes: OKBOCJPD_01306